EMBL GEMs Thiobacillus denitrificans ATCC 25259: Threonine and Lysine Metabolism
Organism: Thiobacillus denitrificans ATCC 25259
12 reactions and 12 genes.
The model file names no subsystems; reactions are grouped by the subsystem or pathway that their identifiers have in BiGG, VMH, KEGG or MetaCyc, so a group may be only a fragment of its pathway.

1. Aspartate-semialdehyde dehydrogenase (ASAD), EC 1.2.1.11
   L-Aspartate 4-semialdehyde + Nicotinamide adenine dinucleotide phosphate + Phosphate ⇌ 4-Phospho-L-aspartate + H+ + Nicotinamide adenine dinucleotide phosphate - reduced  (cytosol)
   Genes: WP_081430032.1

2. Aspartate kinase (ASPK), EC 2.7.2.4
   L-Aspartate + ATP ⇌ 4-Phospho-L-aspartate + ADP  (cytosol)
   Genes: WP_011311481.1

3. L-allo-threonine dehydrogenase (ATHRDHr), EC 1.1.1.381
   L-Allo-threonine + Nicotinamide adenine dinucleotide phosphate ⇌ L-2-Amino-3-oxobutanoate + H+ + Nicotinamide adenine dinucleotide phosphate - reduced  (cytosol)

4. Dihydrodipicolinate synthase (DHDPS)
   L-Aspartate 4-semialdehyde + Pyruvate → 2,3-Dihydrodipicolinate + H+ + 2 H2O  (cytosol)
   Genes: WP_011311610.1

5. Dihydrodipicolinate reductase (NADPH) (DHDPRy), EC 1.3.1.26
   2,3-Dihydrodipicolinate + H+ + Nicotinamide adenine dinucleotide phosphate - reduced → Nicotinamide adenine dinucleotide phosphate + 2,3,4,5-Tetrahydrodipicolinate  (cytosol)
   Genes: WP_011311637.1

6. Tetrahydrodipicolinate succinylase (THDPS), EC 2.3.1.117
   H2O + Succinyl-CoA + 2,3,4,5-Tetrahydrodipicolinate → Coenzyme A + N-Succinyl-2-L-amino-6-oxoheptanedioate  (cytosol)
   Genes: WP_011311732.1

7. Succinyldiaminopimelate transaminase (SDPTA), EC 2.6.1.17
   2-Oxoglutarate + N-Succinyl-LL-2,6-diaminoheptanedioate ⇌ L-Glutamate + N-Succinyl-2-L-amino-6-oxoheptanedioate  (cytosol)
   Genes: WP_011311733.1

8. Succinyl-diaminopimelate desuccinylase (SDPDS), EC 3.5.1.18
   H2O + N-Succinyl-LL-2,6-diaminoheptanedioate → LL-2,6-Diaminoheptanedioate + Succinate  (cytosol)
   Genes: WP_011311783.1

9. Diaminopimelate epimerase (DAPE), EC 5.1.1.7
   LL-2,6-Diaminoheptanedioate ⇌ Meso-2,6-Diaminoheptanedioate  (cytosol)
   Genes: WP_011313038.1

10. Diaminopimelate decarboxylase (DAPDC), EC 4.1.1.20
   Meso-2,6-Diaminoheptanedioate + H+ → CO2 + L-Lysine  (cytosol)
   Genes: WP_011310739.1 or WP_011311229.1

11. Lysine decarboxylase (LYSDC), EC 4.1.1.18
   H+ + L-Lysine → 1,5-Diaminopentane + CO2  (cytosol)
   Genes: WP_011312618.1

12. Threonine synthase (THRS), EC 4.2.3.1
   H2O + O-Phospho-L-homoserine → Phosphate + L-Threonine  (cytosol)
   Genes: WP_011311356.1

Genes: WP_081430032.1, WP_011311481.1, WP_011310739.1, WP_011311229.1, WP_011313038.1, WP_011311637.1, WP_011311610.1, WP_011312618.1, WP_011311783.1, WP_011311733.1, WP_011311732.1, WP_011311356.1